Bacteroides_stercoris (ChildrenGutMicrobialGEMs): Pyruvate metabolism
Organism: Bacteroides stercoris
7 reactions.

reaction | equation | compartment | EC | gene rule | PMID
S Lactoylglutathione methylglyoxal lyase isomerizing | (R)-S-Lactoylglutathione <-> GSH + 2-Oxopropanal | cyrosol | 4.4.1.5 | - | -
Acetyl-CoA:formate C-acetyltransferase | Formate + Acetyl-CoA <-> CoA + Pyruvate | cyrosol | 2.3.1.54 | - | -
Lactate ferricytochrome c 2 oxidoreductase | 2 Cytochrome c3+ + D-Lactate <-> 2 H+ + Pyruvate + 2 Cytochrome c2+ | cyrosol | 1.1.2.4 | - | -
Lactate NAD oxidoreductase | NAD + D-Lactate <-> H+ + NADH + Pyruvate | cyrosol | 1.1.1.28 | - | -
ATP:pyruvate,orthophosphate phosphotransferase | H+ + ATP + Phosphate + Pyruvate <-> PPi + Phosphoenolpyruvate + AMP | cyrosol | 2.7.9.1 | - | -
(S)-Malate:NADP+ oxidoreductase(oxaloacetate-decarboxylating) | NADP + L-Malate -> CO2 + NADPH + Pyruvate | cyrosol | 1.1.1.38 | - | -
Oxaloacetate carboxy-lyase | H+ + Oxaloacetate -> CO2 + Pyruvate | cyrosol | 1.1.1.38 | - | -